Cardiolipin Biosynthesis CL(i-13:0/20:0/21:0/a-25:0) (SMP0246195, PW247955)

Organism: Homo sapiens
Category: Metabolite Pathway / Metabolic

Reactions among these elements:
1. Dihydroxyacetone phosphate + NADH => Glycerol 3-phosphate + NAD; catalysed by Glycerol-3-phosphate dehydrogenase [NAD(+)], cytoplasmic (GPD1)
2. Isotridecanoyl-CoA + Glycerol 3-phosphate => Coenzyme A + LysoPA(i-13:0/0:0); catalysed by Glycerol-3-phosphate acyltransferase (GPAM)

Proteins:
Glycerol-3-phosphate dehydrogenase [NAD(+)], cytoplasmic (GPD1, P21695); 1-Acyl-sn-glycerol-3-phosphate acyltransferase epsilon (AGPAT5, Q9NUQ2); Phosphatidate cytidylyltransferase 2 (CDS2, O95674); CDP-diacylglycerol--glycerol-3-phosphate 3-phosphatidyltransferase, mitochondrial (PGS1, Q32NB8); Phosphatidylglycerophosphatase and protein-tyrosine phosphatase 1 (PTPMT1, Q8WUK0); Cardiolipin synthase (CRLS1, Q9UJA2); Glycerol-3-phosphate acyltransferase

Genes in the diagram:
GPAM

Metabolites:
Coenzyme A; Cytidine monophosphate; Cytidine triphosphate; Dihydroxyacetone phosphate; Eicosanoyl-CoA; Glycerol 3-phosphate; Hydrogen Ion; Isotridecanoyl-CoA; LysoPA(i-13:0/0:0); NAD; NADH; PG(16:0/16:0); Phosphate; Pyrophosphate; Water

Summary:
Cardiolipin (CL) is an important component of the inner mitochondrial membrane where it constitutes about 20% of the total lipid composition. It is essential for the optimal function of numerous enzymes that are involved in mitochondrial energy metabolism (Wikipedia). Cardiolipin biosynthesis occurs mainly in the mitochondria, but there also exists an alternative synthesis route for CDP-diacylglycerol that takes place in the endoplasmic reticulum. This second route may supplement this pathway. All membrane-localized enzymes are coloured dark green in the image. First, dihydroxyacetone phosphate (or glycerone phosphate) from glycolysis is used by the cytosolic enzyme glycerol-3-phosphate dehydrogenase [NAD(+)] to synthesize sn-glycerol 3-phosphate. Second, the mitochondrial outer membrane enzyme glycerol-3-phosphate acyltransferase esterifies an acyl-group to the sn-1 position of sn-glycerol 3-phosphate to form 1-acyl-sn-glycerol 3-phosphate (lysophosphatidic acid or LPA). Third, the enzyme 1-acyl-sn-glycerol-3-phosphate acyltransferase converts LPA into phosphatidic acid (PA or 1,2-diacyl-sn-glycerol 3-phosphate) by esterifying an acyl-group to the sn-2 position of the glycerol backbone. PA is then transferred to the inner mitochondrial membrane to continue cardiolipin synthesis. Fourth, magnesium-dependent phosphatidate cytidylyltransferase catalyzes the conversion of PA into CDP-diacylglycerol. Fifth, CDP-diacylglycerol--glycerol-3-phosphate 3-phosphatidyltransferase synthesizes phosphatidylglycerophosphate (PGP). Sixth, phosphatidylglycerophosphatase and protein-tyrosine phosphatase dephosphorylates PGP to form phosphatidylglycerol (PG). Last, cardiolipin synthase catalyzes the synthesis of cardiolipin by transferring a phosphatidyl group from a second CDP-diacylglycerol to PG. It requires a divalent metal cation cofactor.

References:
PMID 16678169, PMID 21173190, PMID 22409430, PMID 18238778, PMID 16460752, PMID 24549054, PMID 7772607, PMID 14702039, PMID 17974005